A KEGG organism pathway
Organism: Klebsiella pneumoniae subsp. pneumoniae KPNIH31 (Prokaryotes > Bacteria > Enterobacteria > Klebsiella)
Genes are placed on KEGG's reference pathway by orthology. The organism may not use every step.

## Genes
  rpoB (KPNIH31_01125): DNA-directed RNA polymerase subunit beta [K03043; EC 2.7.7.6]
  KPNIH31_01130: DNA-directed RNA polymerase subunit beta' [K03046; EC 2.7.7.6]
  KPNIH31_23485: DNA-directed RNA polymerase subunit alpha [K03040; EC 2.7.7.6]
  rpoZ (KPNIH31_25060): DNA-directed RNA polymerase subunit omega [K03060; EC 2.7.7.6]

The pathway described above: RNA polymerase - Klebsiella pneumoniae subsp. pneumoniae KPNIH31
KEGG pathway kpy03020
Class: Genetic Information Processing > Transcription
